Pathway: Biosynthesis of cofactors - Pseudothermotoga lettingae
KEGG pathway tle01240
Organism: Pseudothermotoga lettingae (Prokaryotes > Bacteria > Thermotogota > Pseudothermotoga)
The steps and any description are KEGG's general ones. This genome's genes are matched to them by orthology.
Class: Pathway map

De novo pyrimidine biosynthesis, glutamine (+ PRPP) => UMP (module M00051, complete in this genome):
1) L-Glutamine => Carbamoyl phosphate. 2 ATP + L-Glutamine + HCO3- + H2O <=> 2 ADP + Orthophosphate + L-Glutamate + Carbamoyl phosphate (R00575, EC 6.3.5.5). Catalysed by carbamoyl-phosphate synthase large subunit: Tlet_0370; carbamoyl-phosphate synthase small subunit: Tlet_0369.
2) Carbamoyl phosphate => N-Carbamoyl-L-aspartate. Carbamoyl phosphate + L-Aspartate <=> Orthophosphate + N-Carbamoyl-L-aspartate (R01397, EC 2.1.3.2). Catalysed by aspartate carbamoyltransferase: Tlet_0136.
3) N-Carbamoyl-L-aspartate => (S)-Dihydroorotate. (S)-Dihydroorotate + H2O <=> N-Carbamoyl-L-aspartate (R01993, EC 3.5.2.3). Catalysed by dihydroorotase: Tlet_1925.
4) (S)-Dihydroorotate => Orotate. (S)-Dihydroorotate + Fumarate <=> Orotate + Succinate (R01867, EC 1.3.98.1). Catalysed by dihydroorotate dehydrogenase (fumarate): Tlet_1878. Alternatively: (S)-Dihydroorotate + NAD+ <=> Orotate + H+ + NADH (R01869, EC 1.3.1.14). Catalysed by dihydroorotate dehydrogenase electron transfer subunit: Tlet_1924; dihydroorotate dehydrogenase (NAD+) catalytic subunit: Tlet_1923.
5) Orotate + 5-Phospho-alpha-D-ribose 1-diphosphate => Orotidine 5'-phosphate. Orotidine 5'-phosphate + Diphosphate <=> Orotate + 5-Phospho-alpha-D-ribose 1-diphosphate (R01870, EC 2.4.2.10). Catalysed by orotate phosphoribosyltransferase: Tlet_1921.
6) Orotidine 5'-phosphate => UMP. Orotidine 5'-phosphate <=> UMP + CO2 (R00965, EC 4.1.1.23). Catalysed by orotidine-5'-phosphate decarboxylase: Tlet_1922.

Coenzyme A biosynthesis, pantothenate => CoA (module M00120, complete in this genome):
1) Pantothenate => D-4'-Phosphopantothenate. ATP + Pantothenate <=> ADP + D-4'-Phosphopantothenate (R03018, EC 2.7.1.33). Catalysed by type III pantothenate kinase: Tlet_0771.
2) D-4'-Phosphopantothenate => (R)-4'-Phosphopantothenoyl-L-cysteine. CTP + D-4'-Phosphopantothenate + L-Cysteine <=> CMP + Diphosphate + (R)-4'-Phosphopantothenoyl-L-cysteine (R04231, EC 6.3.2.5). Catalysed by phosphopantothenoylcysteine decarboxylase / phosphopantothenate---cysteine ligase: Tlet_1626.
3) (R)-4'-Phosphopantothenoyl-L-cysteine => Pantetheine 4'-phosphate. (R)-4'-Phosphopantothenoyl-L-cysteine <=> Pantetheine 4'-phosphate + CO2 (R03269, EC 4.1.1.36). Catalysed by phosphopantothenoylcysteine decarboxylase / phosphopantothenate---cysteine ligase: Tlet_1626.
4) Pantetheine 4'-phosphate => Dephospho-CoA. ATP + Pantetheine 4'-phosphate <=> Diphosphate + Dephospho-CoA (R03035, EC 2.7.7.3). Catalysed by pantetheine-phosphate adenylyltransferase: Tlet_0458.
5) Dephospho-CoA => CoA. ATP + Dephospho-CoA <=> ADP + CoA (R00130, EC 2.7.1.24). Catalysed by dephospho-CoA kinase: Tlet_1662.

C1-unit interconversion, prokaryotes (module M00140, complete in this genome):
1) Tetrahydrofolate => 5,10-Methylenetetrahydrofolate. 5,10-Methylenetetrahydrofolate + Glycine + H2O <=> Tetrahydrofolate + L-Serine (R00945, EC 2.1.2.1). Catalysed by glycine hydroxymethyltransferase: Tlet_0763.
2) 5,10-Methylenetetrahydrofolate <=> 5,10-Methenyltetrahydrofolate. 5,10-Methylenetetrahydrofolate + NADP+ <=> 5,10-Methenyltetrahydrofolate + NADPH (R01220, EC 1.5.1.5). Catalysed by methylenetetrahydrofolate dehydrogenase (NADP+) / methenyltetrahydrofolate cyclohydrolase: Tlet_1514.
3) 5,10-Methenyltetrahydrofolate <=> 10-Formyltetrahydrofolate. 5,10-Methenyltetrahydrofolate + H2O <=> 10-Formyltetrahydrofolate + H+ (R01655, EC 3.5.4.9). Catalysed by methylenetetrahydrofolate dehydrogenase (NADP+) / methenyltetrahydrofolate cyclohydrolase: Tlet_1514; methenyltetrahydrofolate cyclohydrolase: Tlet_0445.
4) 10-Formyltetrahydrofolate => Tetrahydrofolate. Tetrahydrofolate + Formate + ATP <=> ADP + Orthophosphate + 10-Formyltetrahydrofolate (R00943, EC 6.3.4.3). Catalysed by formate--tetrahydrofolate ligase: Tlet_1513.

Cobalamin biosynthesis, cobyrinate a,c-diamide => cobalamin (module M00122, partly present):
1) Cob(II)yrinate a,c diamide => Adenosyl cobyrinate a,c diamide. 2 ATP + 2 Cob(II)yrinate a,c diamide + [Reduced NADPH---hemoprotein reductase] <=> 2 Triphosphate + 2 Adenosyl cobyrinate a,c diamide + [Oxidized NADPH---hemoprotein reductase] (R12184, EC 2.5.1.17). Catalysed by cob(I)alamin adenosyltransferase: Tlet_1242.
2) Adenosyl cobyrinate a,c diamide => Adenosyl cobyrinate hexaamide. Reaction R05225. No gene is listed for this step.
3) Adenosyl cobyrinate hexaamide => Adenosyl cobinamide. ATP + Adenosyl cobyrinate hexaamide + (R)-1-Aminopropan-2-ol <=> ADP + Orthophosphate + Adenosyl cobinamide (R07302, EC 6.3.1.10). Catalysed by adenosylcobinamide-phosphate synthase: Tlet_1240.
4) Adenosyl cobinamide => Adenosyl cobinamide phosphate. Adenosyl cobinamide + ATP <=> Adenosyl cobinamide phosphate + ADP (R05221, EC 2.7.1.156). Catalysed by adenosylcobinamide kinase / adenosylcobinamide-phosphate guanylyltransferase: Tlet_1237. Alternatively: Adenosyl cobinamide + GTP <=> Adenosyl cobinamide phosphate + GDP (R06558, EC 2.7.1.156). Catalysed by adenosylcobinamide kinase / adenosylcobinamide-phosphate guanylyltransferase: Tlet_1237.
- Alternative to steps 3-4: Adenosyl cobyrinate hexaamide => Adenosyl cobinamide phosphate. Adenosyl cobyrinate hexaamide + D-1-Aminopropan-2-ol O-phosphate + ATP <=> Adenosyl cobinamide phosphate + ADP + Orthophosphate (R06529, EC 6.3.1.10). Catalysed by adenosylcobinamide-phosphate synthase: Tlet_1240.
5) Adenosyl cobinamide phosphate => Adenosine-GDP-cobinamide. Adenosyl cobinamide phosphate + GTP <=> Adenosine-GDP-cobinamide + Diphosphate (R05222, EC 2.7.7.62). Catalysed by adenosylcobinamide kinase / adenosylcobinamide-phosphate guanylyltransferase: Tlet_1237.
6) New starting compound: Dimethylbenzimidazole => N1-(5-Phospho-alpha-D-ribosyl)-5,6-dimethylbenzimidazole. Nicotinate D-ribonucleotide + Dimethylbenzimidazole <=> Nicotinate + N1-(5-Phospho-alpha-D-ribosyl)-5,6-dimethylbenzimidazole + H+ (R04148, EC 2.4.2.21). Catalysed by nicotinate-nucleotide--dimethylbenzimidazole phosphoribosyltransferase: Tlet_1236.
7) N1-(5-Phospho-alpha-D-ribosyl)-5,6-dimethylbenzimidazole => alpha-Ribazole. Reaction R04594. No gene is listed for this step.
8) Adenosine-GDP-cobinamide + alpha-Ribazole => Cobamide coenzyme. Cobamide coenzyme + GMP <=> Adenosine-GDP-cobinamide + alpha-Ribazole (R05223, EC 2.7.8.26). Catalysed by adenosylcobinamide-GDP ribazoletransferase: Tlet_1239.

Pimeloyl-ACP biosynthesis, BioC-BioH pathway, malonyl-ACP => pimeloyl-ACP (module M00572, partly present):
1) Malonyl-[acyl-carrier protein] => Malonyl-[acp] methyl ester. Reaction R09543. No gene is listed for this step.
2) Malonyl-[acp] methyl ester => 3-Ketoglutaryl-[acp] methyl ester. Malonyl-[acp] methyl ester + Malonyl-[acyl-carrier protein] <=> 3-Ketoglutaryl-[acp] methyl ester + CO2 + Acyl-carrier protein (R10115, EC 2.3.1.179). Catalysed by 3-oxoacyl-[acyl-carrier-protein] synthase II: Tlet_0427.
3) 3-Ketoglutaryl-[acp] methyl ester => 3-Hydroxyglutaryl-[acp] methyl ester. 3-Ketoglutaryl-[acp] methyl ester + NADPH + H+ <=> 3-Hydroxyglutaryl-[acp] methyl ester + NADP+ (R10116, EC 1.1.1.100). Catalysed by 3-oxoacyl-[acyl-carrier protein] reductase: Tlet_1069.
4) 3-Hydroxyglutaryl-[acp] methyl ester => Enoylglutaryl-[acp] methyl ester. 3-Hydroxyglutaryl-[acp] methyl ester <=> Enoylglutaryl-[acp] methyl ester + H2O (R10117, EC 4.2.1.59). Catalysed by 3-hydroxyacyl-[acyl-carrier-protein] dehydratase: Tlet_0428.
5) Enoylglutaryl-[acp] methyl ester => Glutaryl-[acp] methyl ester. Reaction R10118. No gene is listed for this step.
6) Glutaryl-[acp] methyl ester => 3-Ketopimeloyl-[acp] methyl ester. Glutaryl-[acp] methyl ester + Malonyl-[acyl-carrier protein] <=> 3-Ketopimeloyl-[acp] methyl ester + CO2 + Acyl-carrier protein (R10119, EC 2.3.1.179). Catalysed by 3-oxoacyl-[acyl-carrier-protein] synthase II: Tlet_0427.
7) 3-Ketopimeloyl-[acp] methyl ester => 3-Hydroxypimeloyl-[acp] methyl ester. 3-Ketopimeloyl-[acp] methyl ester + NADPH + H+ <=> 3-Hydroxypimeloyl-[acp] methyl ester + NADP+ (R10120, EC 1.1.1.100). Catalysed by 3-oxoacyl-[acyl-carrier protein] reductase: Tlet_1069.
8) 3-Hydroxypimeloyl-[acp] methyl ester => Enoylpimeloyl-[acp] methyl ester. 3-Hydroxypimeloyl-[acp] methyl ester <=> Enoylpimeloyl-[acp] methyl ester + H2O (R10121, EC 4.2.1.59). Catalysed by 3-hydroxyacyl-[acyl-carrier-protein] dehydratase: Tlet_0428.
9) Enoylpimeloyl-[acp] methyl ester => Pimeloyl-[acyl-carrier protein] methyl ester. Reaction R10122. No gene is listed for this step.
10) Pimeloyl-[acyl-carrier protein] methyl ester => Pimeloyl-[acyl-carrier protein]. Reaction R09725. No gene is listed for this step.

Pantothenate biosynthesis, valine/L-aspartate => pantothenate (module M00119, partly present):
1) L-Valine <=> 3-Methyl-2-oxobutanoic acid. L-Valine + 2-Oxoglutarate <=> 3-Methyl-2-oxobutanoic acid + L-Glutamate (R01214, EC 2.6.1.42). Catalysed by branched-chain amino acid aminotransferase: Tlet_1058.
2) 3-Methyl-2-oxobutanoic acid => 2-Dehydropantoate. 5,10-Methylenetetrahydrofolate + 3-Methyl-2-oxobutanoic acid + H2O <=> Tetrahydrofolate + 2-Dehydropantoate (R01226, EC 2.1.2.11). Catalysed by 3-methyl-2-oxobutanoate hydroxymethyltransferase: Tlet_0415.
3) 2-Dehydropantoate => (R)-Pantoate. Reaction R02472. No gene is listed for this step.
4) New starting compound: L-Aspartate => beta-Alanine. L-Aspartate <=> beta-Alanine + CO2 (R00489, EC 4.1.1.11). Catalysed by aspartate 1-decarboxylase: Tlet_0872.
5) (R)-Pantoate + beta-Alanine => Pantothenate. ATP + (R)-Pantoate + beta-Alanine <=> AMP + Diphosphate + Pantothenate (R02473, EC 6.3.2.1). Catalysed by pantoate--beta-alanine ligase: Tlet_1666.

Thiamine biosynthesis, archaea, AIR (+ NAD+) => TMP/TPP (module M00896, partly present):
1) Glycine + NAD+ => ADP-5-ethyl-4-methylthiazole-2-carboxylate. NAD+ + Glycine + Hydrogen sulfide <=> Nicotinamide + ADP-5-ethyl-4-methylthiazole-2-carboxylate + 3 H2O (R12026, EC 2.4.2.59). Catalysed by sulfide-dependent adenosine diphosphate thiazole synthase: Tlet_1750.
2) ADP-5-ethyl-4-methylthiazole-2-carboxylate => 2-(2-Carboxy-4-methylthiazol-5-yl)ethyl phosphate. Reaction R10711. No gene is listed for this step.
3) New starting compound: Aminoimidazole ribotide => 4-Amino-2-methyl-5-(phosphooxymethyl)pyrimidine. Aminoimidazole ribotide + S-Adenosyl-L-methionine <=> 4-Amino-2-methyl-5-(phosphooxymethyl)pyrimidine + 5'-Deoxyadenosine + L-Methionine + Formate + CO (R03472, EC 4.1.99.17). Catalysed by phosphomethylpyrimidine synthase: Tlet_1751.
4) 4-Amino-2-methyl-5-(phosphooxymethyl)pyrimidine => 4-Amino-5-hydroxymethyl-2-methylpyrimidine diphosphate. ATP + 4-Amino-2-methyl-5-(phosphooxymethyl)pyrimidine <=> ADP + 4-Amino-5-hydroxymethyl-2-methylpyrimidine diphosphate (R04509, EC 2.7.4.7). Catalysed by hydroxymethylpyrimidine kinase / phosphomethylpyrimidine kinase / thiamine-phosphate diphosphorylase: Tlet_1753.
5) 4-Amino-5-hydroxymethyl-2-methylpyrimidine diphosphate + 2-(2-Carboxy-4-methylthiazol-5-yl)ethyl phosphate => Thiamin monophosphate. 4-Amino-5-hydroxymethyl-2-methylpyrimidine diphosphate + 2-(2-Carboxy-4-methylthiazol-5-yl)ethyl phosphate <=> Thiamin monophosphate + Diphosphate + CO2 (R10712, EC 2.5.1.3). Catalysed by hydroxymethylpyrimidine kinase / phosphomethylpyrimidine kinase / thiamine-phosphate diphosphorylase: Tlet_1753.
6) Thiamin monophosphate => Thiamin diphosphate. Reaction R00617. No gene is listed for this step.

Adenine ribonucleotide biosynthesis, IMP => ADP,ATP (module M00049, partly present):
1) IMP => N6-(1,2-Dicarboxyethyl)-AMP. GTP + IMP + L-Aspartate <=> GDP + Orthophosphate + N6-(1,2-Dicarboxyethyl)-AMP (R01135, EC 6.3.4.4). Catalysed by adenylosuccinate synthase: Tlet_1731.
2) N6-(1,2-Dicarboxyethyl)-AMP => AMP. N6-(1,2-Dicarboxyethyl)-AMP <=> Fumarate + AMP (R01083, EC 4.3.2.2). Catalysed by adenylosuccinate lyase: Tlet_1732.
3) AMP => ADP. ATP + AMP <=> 2 ADP (R00127, EC 2.7.4.3). Catalysed by adenylate kinase: Tlet_0600.
4) ADP => ATP. Reaction R00331. No gene is listed for this step.

Pyrimidine ribonucleotide biosynthesis, UMP => UDP/UTP,CDP/CTP (module M00052, partly present):
1) UMP <=> UDP. ATP + UMP <=> ADP + UDP (R00158, EC 2.7.4.22). Catalysed by uridylate kinase: Tlet_0816.
2) UDP <=> UTP. Reaction R00156. No gene is listed for this step.
3) UTP => CTP. ATP + UTP + Ammonia <=> ADP + Orthophosphate + CTP (R00571, EC 6.3.4.2). Catalysed by CTP synthase: Tlet_2031. Alternatively: ATP + UTP + L-Glutamine + H2O <=> ADP + Orthophosphate + CTP + L-Glutamate (R00573, EC 6.3.4.2). Catalysed by CTP synthase: Tlet_2031.
4) CTP <=> CDP. Reaction R00570. No gene is listed for this step.

Further reactions:
- L-Glutamate => L-Glutamyl-tRNA(Glu). tRNA(Glu) + L-Glutamate + ATP <=> L-Glutamyl-tRNA(Glu) + Diphosphate + AMP (R05578, EC 6.1.1.17, 6.1.1.24). Catalysed by glutamyl-tRNA synthetase: Tlet_0765.
- Protoporphyrinogen IX => Protoporphyrin. Protoporphyrinogen IX + 3 Quinone <=> Protoporphyrin + 3 Hydroquinone (R09489, EC 1.3.5.3). Catalysed by menaquinone-dependent protoporphyrinogen oxidase: Tlet_0030.
- Riboflavin => FMN. ATP + Riboflavin <=> ADP + FMN (R00549, EC 2.7.1.26). Catalysed by riboflavin kinase / FMN adenylyltransferase: Tlet_1380.
- FMN => FAD. ATP + FMN <=> Diphosphate + FAD (R00161, EC 2.7.7.2). Catalysed by riboflavin kinase / FMN adenylyltransferase: Tlet_1380.
- L-Tyrosine => Iminoglycine. L-Tyrosine + S-Adenosyl-L-methionine + Reduced acceptor <=> Iminoglycine + 4-Cresol + 5'-Deoxyadenosine + L-Methionine + Acceptor (R10246, EC 4.1.99.19). Catalysed by 2-iminoacetate synthase: Tlet_1748.
- Nicotinate D-ribonucleotide => Deamino-NAD+. ATP + Nicotinate D-ribonucleotide <=> Diphosphate + Deamino-NAD+ (R03005, EC 2.7.7.18). Catalysed by nicotinate-nucleotide adenylyltransferase: Tlet_0396.
- Deamino-NAD+ => NAD+. ATP + Deamino-NAD+ + Ammonia <=> AMP + Diphosphate + NAD+ (R00189, EC 6.3.1.5). Catalysed by NAD+ synthase: Tlet_1607.
- Deamino-NAD+ => NAD+. ATP + Deamino-NAD+ + L-Glutamine + H2O <=> AMP + Diphosphate + NAD+ + L-Glutamate (R00257, EC 6.3.5.1). Catalysed by NAD+ synthase (glutamine-hydrolysing): Tlet_1537.
- D-Fructose 6-phosphate => D-Mannose 6-phosphate. D-Mannose 6-phosphate <=> D-Fructose 6-phosphate (R00772, EC 5.3.1.8). Catalysed by mannose-6-phosphate isomerase: Tlet_0682.
- 7,8-Dihydroneopterin => 6-(Hydroxymethyl)-7,8-dihydropterin. 7,8-Dihydroneopterin <=> Glycolaldehyde + 6-(Hydroxymethyl)-7,8-dihydropterin (R03504, EC 4.1.2.25). Catalysed by dihydroneopterin aldolase / 2-amino-4-hydroxy-6-hydroxymethyldihydropteridine diphosphokinase: Tlet_0265.
- 6-(Hydroxymethyl)-7,8-dihydropterin => Dihydropteroate. 6-(Hydroxymethyl)-7,8-dihydropterin + 4-Aminobenzoate <=> Dihydropteroate + H2O (R03066, EC 2.5.1.15). Catalysed by dihydropteroate synthase: Tlet_0902.
- 6-Hydroxymethyl-7,8-dihydropterin diphosphate => Dihydropteroate. 6-Hydroxymethyl-7,8-dihydropterin diphosphate + 4-Aminobenzoate <=> Diphosphate + Dihydropteroate (R03067, EC 2.5.1.15). Catalysed by dihydropteroate synthase: Tlet_0902.
- Dihydropteroate => Dihydrofolate. ATP + Dihydropteroate + L-Glutamate <=> ADP + Orthophosphate + Dihydrofolate (R02237, EC 6.3.2.12, 6.3.2.17). Catalysed by dihydrofolate synthase / folylpolyglutamate synthase: Tlet_1984.
- Thiamin monophosphate => Thiamine. Thiamin monophosphate + H2O <=> Thiamine + Orthophosphate (R02135, EC 3.1.3.1). Catalysed by alkaline phosphatase: Tlet_0141, Tlet_1583.
- Thiamine => Thiamin diphosphate. ATP + Thiamine <=> AMP + Thiamin diphosphate (R00619, EC 2.7.6.2). Catalysed by thiamine pyrophosphokinase: Tlet_0659.
- Dethiobiotin => Biotin. Dethiobiotin + Sulfur donor + 2 S-Adenosyl-L-methionine + 2 e- + 2 H+ <=> Biotin + 2 L-Methionine + 2 5'-Deoxyadenosine (R01078, EC 2.8.1.6). Catalysed by biotin synthase: Tlet_1746.
- (2R)-O-Phospho-3-sulfolactate => (2R)-3-Sulfolactate. (2R)-O-Phospho-3-sulfolactate + H2O <=> (2R)-3-Sulfolactate + Orthophosphate (R05789, EC 3.1.3.71). Catalysed by 2-phosphosulfolactate phosphatase: Tlet_0995.
- GTP => (8S)-3',8-Cyclo-7,8-dihydroguanosine 5'-triphosphate. GTP + S-Adenosyl-L-methionine + Reduced acceptor <=> (8S)-3',8-Cyclo-7,8-dihydroguanosine 5'-triphosphate + 5'-Deoxyadenosine + L-Methionine + Acceptor (R09394, EC 4.1.99.22). Catalysed by GTP 3',8-cyclase: Tlet_0886.
- (8S)-3',8-Cyclo-7,8-dihydroguanosine 5'-triphosphate => Precursor Z. (8S)-3',8-Cyclo-7,8-dihydroguanosine 5'-triphosphate + H2O <=> Precursor Z + Diphosphate (R11372, EC 4.6.1.17). Catalysed by cyclic pyranopterin monophosphate synthase: Tlet_0972.
- Adenylated molybdopterin => Molybdoenzyme molybdenum cofactor. Adenylated molybdopterin + Molybdate <=> Molybdoenzyme molybdenum cofactor + AMP + H2O (R09735, EC 2.10.1.1). Catalysed by molybdopterin molybdotransferase: Tlet_1494, Tlet_1496.
- Octanoyl-[acp] => [Glycine cleavage system H]-N6-octanoyl-L-lysine. Octanoyl-[acp] + Glycine cleavage system H <=> [Glycine cleavage system H]-N6-octanoyl-L-lysine + Acyl-carrier protein (R12428, EC 2.3.1.181). Catalysed by lipoyl(octanoyl) transferase: Tlet_0236.
- D-Ribose 5-phosphate + D-Glyceraldehyde 3-phosphate + L-Glutamine => Pyridoxal phosphate. D-Ribose 5-phosphate + D-Glyceraldehyde 3-phosphate + L-Glutamine <=> Pyridoxal phosphate + L-Glutamate + 3 H2O + Orthophosphate (R10089, EC 4.3.3.6). Catalysed by pyridoxal 5'-phosphate synthase pdxS subunit: Tlet_1771; pyridoxal 5'-phosphate synthase pdxT subunit: Tlet_1770.
- 7,8-Dihydroneopterin 3'-triphosphate => 7,8-Dihydroneopterin. 7,8-Dihydroneopterin 3'-triphosphate + 3 H2O <=> 7,8-Dihydroneopterin + 3 Orthophosphate (R04620, EC 3.1.3.1). Catalysed by alkaline phosphatase: Tlet_0141, Tlet_1583.
- GTP => 7,8-Dihydroneopterin 3'-triphosphate. GTP + H2O <=> 7,8-Dihydroneopterin 3'-triphosphate + Formate (R00424, EC 3.5.4.16). Catalysed by GTP cyclohydrolase IB: Tlet_1638.
- 7,8-Dihydroneopterin 3'-triphosphate => 6-Pyruvoyltetrahydropterin. 7,8-Dihydroneopterin 3'-triphosphate <=> 6-Pyruvoyltetrahydropterin + Triphosphate (R04286, EC 4.2.3.12). Catalysed by 6-pyruvoyltetrahydropterin/6-carboxytetrahydropterin synthase: Tlet_1639.
- 4-Methyl-5-(2-phosphooxyethyl)thiazole + 4-Amino-5-hydroxymethyl-2-methylpyrimidine diphosphate => Thiamin monophosphate. 4-Amino-5-hydroxymethyl-2-methylpyrimidine diphosphate + 4-Methyl-5-(2-phosphooxyethyl)thiazole <=> Diphosphate + Thiamin monophosphate (R03223, EC 2.5.1.3). Catalysed by hydroxymethylpyrimidine kinase / phosphomethylpyrimidine kinase / thiamine-phosphate diphosphorylase: Tlet_1753.
- NAD+ => NADP+. ATP + NAD+ <=> ADP + NADP+ (R00104, EC 2.7.1.23). Catalysed by NAD+ kinase: Tlet_0931.
- 6-Hydroxymethyl-7,8-dihydropterin diphosphate => N-[(7,8-Dihydropterin-6-yl)methyl]-4-(beta-D-ribofuranosyl)aniline 5'-phosphate. 6-Hydroxymethyl-7,8-dihydropterin diphosphate + 4-(beta-D-Ribofuranosyl)aniline 5'-phosphate <=> N-[(7,8-Dihydropterin-6-yl)methyl]-4-(beta-D-ribofuranosyl)aniline 5'-phosphate + Diphosphate (R10339, EC 2.5.1.105). Catalysed by 7,8-dihydropterin-6-yl-methyl-4-(beta-D-ribofuranosyl)aminobenzene 5'-phosphate synthase: Tlet_1322.
- Tetrahydrofolate <=> THF-L-glutamate. ATP + Tetrahydrofolate + L-Glutamate <=> ADP + Orthophosphate + THF-L-glutamate (R00942, EC 6.3.2.17). Catalysed by dihydrofolate synthase / folylpolyglutamate synthase: Tlet_1984.
- 4-Amino-5-hydroxymethyl-2-methylpyrimidine => 4-Amino-2-methyl-5-(phosphooxymethyl)pyrimidine. ATP + 4-Amino-5-hydroxymethyl-2-methylpyrimidine <=> ADP + 4-Amino-2-methyl-5-(phosphooxymethyl)pyrimidine (R03471, EC 2.7.1.49). Catalysed by hydroxymethylpyrimidine kinase / phosphomethylpyrimidine kinase / thiamine-phosphate diphosphorylase: Tlet_1753.
- Enzyme N6-(dihydrolipoyl)lysine <=> Enzyme N6-(lipoyl)lysine. Enzyme N6-(dihydrolipoyl)lysine + NAD+ <=> Enzyme N6-(lipoyl)lysine + NADH + H+ (R07618, EC 1.8.1.4). Catalysed by dihydrolipoyl dehydrogenase: Tlet_0312.
- L-Methionine => S-Adenosyl-L-methionine. Orthophosphate + Diphosphate + S-Adenosyl-L-methionine <=> ATP + L-Methionine + H2O (R00177, EC 2.5.1.6). Catalysed by S-adenosylmethionine synthetase: Tlet_0786.
- Nicotinamide => Nicotinate. Nicotinamide + H2O <=> Nicotinate + Ammonia (R01268, EC 3.5.1.19). Catalysed by nicotinamidase/pyrazinamidase: Tlet_1773.
- Nicotinate => Nicotinate D-ribonucleotide. Nicotinate D-ribonucleotide + Diphosphate + ADP + Orthophosphate <=> Nicotinate + 5-Phospho-alpha-D-ribose 1-diphosphate + ATP + H2O + H+ (R01724, EC 6.3.4.21). Catalysed by nicotinate phosphoribosyltransferase: Tlet_1772.
- Cob(I)alamin => Cobamide coenzyme. ATP + Cob(I)alamin <=> Triphosphate + Cobamide coenzyme (R01492, EC 2.5.1.17). Catalysed by cob(I)alamin adenosyltransferase: Tlet_1242.
- L-Cysteine => [Enzyme]-S-sulfanylcysteine. [Enzyme]-cysteine + L-Cysteine <=> [Enzyme]-S-sulfanylcysteine + L-Alanine (R07460, EC 2.8.1.7). Catalysed by cysteine desulfurase: Tlet_0716, Tlet_0718.
- THF-polyglutamate <=> THF-polyglutamate. ATP + THF-polyglutamate(n) + L-Glutamate <=> ADP + Orthophosphate + THF-polyglutamate(n+1) (R04241, EC 6.3.2.17). Catalysed by dihydrofolate synthase / folylpolyglutamate synthase: Tlet_1984.

Modules complete in this genome:
- De novo pyrimidine biosynthesis, glutamine (+ PRPP) => UMP (M00051)
- C1-unit interconversion, prokaryotes (M00140)
- Coenzyme A biosynthesis, pantothenate => CoA (M00120)
- Pyridoxal phosphate biosynthesis, R5P + glyceraldehyde-3P + glutamine => pyridoxal-P (M00916)
